AGORA 1.03 Parabacteroides merdae ATCC 43184, a genome-scale metabolic model of Parabacteroides merdae ATCC 43184: subsystems with one or two reactions

Aminobenzoate degradation
- 4-nitrophenyl phosphate(2-) + H2O → H+ + phosphate + 4-Hydroxynitrobenzene, p-Nitrophenol in the cytosol. 4-Nitrophenyl phosphate phosphohydrolase, encoded by 411477.4.peg.1237 or 411477.4.peg.191 or 411477.4.peg.2083.

Tropane, piperidine and pyridine alkaloid biosynthesis
- L-allysine → H2O + H+ + 1-piperideine-6-carboxylate in the cytosol. 2-Aminoadipate 6-semialdehyde (EC 1.2.1.31, 1.4.1.18), no gene assigned.

Butanoate metabolism
- (R)-Acetoin + CoA + NAD+ ⇌ acetaldehyde + Acetyl-CoA + H+ + NADH in the cytosol. acetoin dehydrogenase complex, encoded by 411477.4.peg.1964 and 411477.4.peg.1966 and 411477.4.peg.1967.

Phosphonate and phosphinate metabolism
- (2-Aminoethyl)phosphonate + pyruvate → L-alanine + Phosphonoacetaldehyde in the cytosol. 2 aminoethylphosphonate pyruvate transaminase, encoded by 411477.4.peg.2734.

Miscellaneous
- methanol + NAD+ ⇌ formaldehyde + H+ + NADH in the cytosol. Alcohol Dehydrogenase (Methanol) (EC 1.1.1.244), no gene assigned.
- CO2 + H2O ⇌ H+ + Bicarbonate in the cytosol. Carboxylic Acid Dissociation, encoded by 411477.4.peg.2477.

Methane metabolism
- formaldehyde + H2O + NAD+ → Formate + 2 H+ + NADH in the cytosol. aldehyde dehydrogenase (formaldehyde, NAD) (EC 1.2.1.46), no gene assigned.

Glutathione metabolism
- L-cysteinylglycine + H2O → L-cysteine + Glycine in the cytosol. Alanyl Aminopeptidase (Cys-Gly) (EC 3.4.11.1, 3.4.11.2, 3.4.11.23), encoded by 411477.4.peg.1080 or 411477.4.peg.1489 or 411477.4.peg.1862 or 411477.4.peg.539 or 411477.4.peg.667.

beta-Alanine metabolism
- L-aspartate(1-) + H+ → beta-alanine + CO2 in the cytosol. Aspartate 1-Decarboxylase (EC 4.1.1.11, 4.1.1.15), encoded by 411477.4.peg.1287.

Nitrogen metabolism
- Carbamate + 2 H+ ⇌ CO2 + Ammonium in the cytosol. carbamate hydro-lyase, no gene assigned.

Benzoate degradation
- 2-Carboxy-2,5-dihydro-5-oxofuran-2-acetate + H+ → 5-Oxo-4,5-dihydrofuran-2-acetate + CO2 in the cytosol. 4-carboxymuconolactone decarboxylase (EC 4.1.1.44), encoded by 411477.4.peg.3527 or (411477.4.peg.3583 and 411477.4.peg.3584).

Cholesterol metabolism
- Dimethylallyl diphosphate + Isopentenyl diphosphate → Geranyl diphosphate + Diphosphate in the cytosol. Dimethylallyltranstransferase (EC 2.5.1.1), encoded by 411477.4.peg.1603 or 411477.4.peg.318.
- Geranyl diphosphate + Isopentenyl diphosphate → Farnesyl diphosphate + Diphosphate in the cytosol. Geranyltranstransferase (EC 2.5.1.10), encoded by 411477.4.peg.1603 or 411477.4.peg.318.

Nucleotide sugar metabolism
- dTTP + D-Glucose 1-phosphate + H+ → dTDP-glucose(2-) + Diphosphate in the cytosol. Glucose-1-Phosphate Thymidylyltransferase (EC 2.7.7.24), encoded by 411477.4.peg.888.
- dTDP-glucose(2-) → dTDP-4-dehydro-6-deoxy-alpha-D-glucose(2-) + H2O in the cytosol. DTDPglucose 4, 6-Dehydratase (EC 4.2.1.46), encoded by 411477.4.peg.776.

tRNA Charging
- L-Glutamyl-tRNA(Glu) + H+ + NADPH → L-Glutamate 1-semialdehyde + NADP+ + tRNA (Glu) in the cytosol. glutamyl-tRNA reductase (EC 1.2.1.70), no gene assigned.
- ATP + L-glutamate(1-) + tRNA (Glu) → AMP + L-Glutamyl-tRNA(Glu) + Diphosphate in the cytosol. Glutamyl-tRNA synthetase (EC 6.1.1, 6.1.1.17, 6.1.1.24), encoded by 411477.4.peg.1386.

Tetrahydrobiopterin metabolism
- GTP + H2O → 7,8-dihydroneopterin 3-triphosphate(4-) + Formate + H+ in the cytosol. GTP Cyclohydrolase I (EC 3.5.4.16), encoded by 411477.4.peg.3032.

Squalene and cholesterol synthesis
- Isopentenyl diphosphate ⇌ Dimethylallyl diphosphate in the cytosol. Isopentenyl-Diphosphate D-Isomerase (EC 5.3.3.2), encoded by 411477.4.peg.687.

Aminophosphonate metabolism
- H2O + Phosphonoacetaldehyde → acetaldehyde + phosphate in the cytosol. phosphonoacetaldehyde hydrolase, encoded by 411477.4.peg.2733.

Lipoate metabolism
- ATP + Lipoate ⇌ lipoyl-AMP(1-) + Diphosphate in the cytosol. RE1944 (EC 2.7.7.63, 6.3.1.20), encoded by 411477.4.peg.1965.

ROS detoxification
- 2 H+ + 2 superoxide → Hydrogen peroxide + O2 in the cytosol. Superoxide Dismutase (EC 1.15.1.1), encoded by 411477.4.peg.2533.
- Hydrogen peroxide + Reduced thioredoxin → 2 H2O + Oxidized thioredoxin in the cytosol. hydrogen peroxide reductase (thioredoxin) (EC 1.11.1.15, 1.11.1.16), encoded by 411477.4.peg.1183 or 411477.4.peg.1770 or 411477.4.peg.2319 or 411477.4.peg.2532.